Generated by homology with MetaCyc database (JunGeng/Microbiota-D3): glycolysis III (from glucose)
Organism: Streptococcus gallolyticus subsp. gallolyticus DSM 16831
10 reactions and 12 genes.

reaction | equation | compartment | EC | gene rule | PMID
2,3-bisphosphoglycerate-dependent phosphoglycerate mutase | 2-phospho-D-glycerate <-> 3-phospho-D-glycerate | system | 5.4.2.11 | FOC63_RS07370 [WP_009853732.1] | -
phosphoglycerate kinase;3-phosphoglycerate kinase | ATP + 3-phospho-D-glycerate <-> ADP + 3-phospho-D-glyceroyl-phosphate | system | 2.7.2.3 | FOC63_RS02635 [WP_009854982.1] | -
glyceraldehyde-3-phosphate dehydrogenase;NAD-dependent glyceraldehyde-3-phosphate dehydrogenase;NAD+-dependent glyceraldehyde-3-phosphate dehydrogenase;glyceraldehyde 3-phosphate dehydrogenase | D-glyceraldehyde 3-phosphate + NAD+ + phosphate <-> 3-phospho-D-glyceroyl-phosphate + NADH + H+ | system | 1.2.1.12 | gap [WP_004233286.1] | -
glucokinase;alpha-D-glucopyranose 6-kinase;ATP:D-glucose 6-phosphotransferase;hexokinase | ATP + D-Glucose -> ADP + D-glucose-6-phosphate + H+ | system | 2.7.1.1, 2.7.1.2 | FOC63_RS07100 [WP_009853682.1] or FOC63_RS05005 [WP_012961357.1] or WP_077497304.1 | -
phosphohexose isomerase;phosphoglucose isomerase;glucose-6-phosphate isomerase;Glucose-6-phosphate isomerase;glucose 6-phosphate isomerase | D-glucose-6-phosphate <-> beta-D-fructofuranose 6-phosphate | system | 5.3.1.9 | FOC63_RS03175 [WP_009855085.1] | -
6-phosphofructokinase;6-phosphofructose kinase | ATP + beta-D-fructofuranose 6-phosphate -> ADP + beta-D-fructose 1,6-bisphosphate + H+ | system | 2.7.1.11 | pfkA [WP_009854092.1] | -
fructose-bisphosphate aldolase;fructose-1,6-bisphosphate aldolase;D-fructose-1,6-bisphosphate D-glyceraldehyde-3-phosphate-lyase (glycerone-phosphate-forming);fructose bisphosphate aldolase;D-fructose 1,6-bisphosphate aldolase | beta-D-fructose 1,6-bisphosphate <-> glycerone phosphate + D-glyceraldehyde 3-phosphate | system | 4.1.2.13 | FOC63_RS05465 [WP_009853383.1] | -
triose phosphate isomerase;D-glyceraldehyde-3-phosphate aldose-ketose-isomerase;triosephosphate isomerase;triose-phosphate isomerase | D-glyceraldehyde 3-phosphate <-> glycerone phosphate | system | 5.3.1.1 | tpiA [WP_009854602.1] | -
enolase;phosphoglycerate enolase;phosphopyruvate hydratase | 2-phospho-D-glycerate <-> phosphoenolpyruvate + H2O | system | 4.2.1.11 | eno [WP_012962183.1] | -
pyruvate kinase | ADP + phosphoenolpyruvate + H+ -> ATP + pyruvate | system | 2.7.1.40 | pyk [WP_009854093.1] | -